MR1_base (Unsaif/metabolic_modelling_advancements): Tyrosine, Tryptophan, and Phenylalanine Metabolism
Organism: an organism or community that the file does not name
19 reactions and 18 genes.
The model file names no subsystems; reactions are grouped by the subsystem or pathway that their identifiers have in BiGG, VMH, KEGG or MetaCyc, so a group may be only a fragment of its pathway.

1. 3-deoxy-D-arabino-heptulosonate 7-phosphate synthetase, EC 2.5.1.54
   D-Erythrose 4-phosphate + H2O + Phosphoenolpyruvate → 2-Dehydro-3-deoxy-D-arabino-heptonate 7-phosphate + Phosphate  (cytosol)
   Genes: NP_716387.1 or NP_716981.1 or NP_718230.1

2. 3-dehydroquinate synthase, EC 4.2.3.4
   2-Dehydro-3-deoxy-D-arabino-heptonate 7-phosphate → 3-Dehydroquinate + Phosphate  (cytosol)
   Genes: NP_715927.1

3. 3-dehydroquinate dehydratase, irreversible, EC 4.2.1.10
   3-Dehydroquinate → 3-Dehydroshikimate + H2O  (cytosol)
   Genes: NP_716148.1

4. Shikimate dehydrogenase, EC 1.1.1.282
   3-Dehydroshikimate + H+ + NADPH ⇌ NADP+ + Shikimate  (cytosol)
   Genes: NP_715682.1

5. Shikimate kinase, EC 2.7.1.71
   ATP + Shikimate → ADP + H+ + Shikimate 5-phosphate  (cytosol)
   Genes: NP_715926.1

6. 3-phosphoshikimate 1-carboxyvinyltransferase, EC 2.5.1.19
   Phosphoenolpyruvate + Shikimate 5-phosphate ⇌ 5-O-(1-Carboxyvinyl)-3-phosphoshikimate + Phosphate  (cytosol)
   Genes: NP_717994.1

7. Chorismate synthase, EC 4.2.3.5
   5-O-(1-Carboxyvinyl)-3-phosphoshikimate → Chorismate + Phosphate  (cytosol)
   Genes: YP_007001382.1

8. Anthranilate synthase, EC 4.1.3.27
   Chorismate + L-Glutamine → Anthranilate + L-Glutamate + H+ + Pyruvate  (cytosol)
   Genes: NP_718587.1 and NP_718589.1

9. Anthranilate phosphoribosyltransferase, EC 2.4.2.18
   Anthranilate + 5-Phospho-alpha-D-ribose 1-diphosphate → Diphosphate + N-(5-Phospho-D-ribosyl)anthranilate  (cytosol)
   Genes: NP_718589.1

10. Phosphoribosylanthranilate isomerase (irreversible), EC 5.3.1.24
   N-(5-Phospho-D-ribosyl)anthranilate → 1-(2-Carboxyphenylamino)-1-deoxy-D-ribulose 5-phosphate  (cytosol)
   Genes: NP_718590.2

11. Indole-3-glycerol-phosphate synthase, EC 4.1.1.48
   1-(2-Carboxyphenylamino)-1-deoxy-D-ribulose 5-phosphate + H+ → C'-(3-Indolyl)-glycerol 3-phosphate + CO2 + H2O  (cytosol)
   Genes: NP_718590.2

12. Tryptophan synthase (indoleglycerol phosphate), EC 4.2.1.20
   C'-(3-Indolyl)-glycerol 3-phosphate + L-Serine → Glyceraldehyde 3-phosphate + H2O + L-Tryptophan  (cytosol)
   Genes: NP_718591.1 and NP_718592.1

13. Tryptophan synthase (indoleglycerol phosphate), EC 4.2.1.20
   C'-(3-Indolyl)-glycerol 3-phosphate → Glyceraldehyde 3-phosphate + Indole  (cytosol)
   Genes: NP_718591.1 and NP_718592.1

14. Tryptophan synthase (indole), EC 4.2.1.20
   Indole + L-Serine → H2O + L-Tryptophan  (cytosol)
   Genes: NP_718591.1 and NP_718592.1

15. Phenylalanine transaminase, EC 2.6.1.9
   2-Oxoglutarate + L-Phenylalanine ⇌ L-Glutamate + Phenylpyruvate  (cytosol)
   Genes: NP_717878.1 or NP_717940.1

16. Tyrosine transaminase, EC 2.6.1.1, 2.6.1.5, 2.6.1.57
   2-Oxoglutarate + L-Tyrosine ⇌ 3-(4-Hydroxyphenyl)pyruvate + L-Glutamate  (cytosol)
   Genes: NP_717940.1

17. Chorismate mutase, EC 5.4.99.5
   Chorismate → Prephenate  (cytosol)
   Genes: NP_716982.1 or NP_716987.1

18. Prephenate dehydrogenase, EC 1.3.1.12
   NAD+ + Prephenate → 3-(4-Hydroxyphenyl)pyruvate + CO2 + NADH  (cytosol)
   Genes: NP_716982.1

19. Prephenate dehydratase, EC 4.2.1.91
   H+ + Prephenate → CO2 + H2O + Phenylpyruvate  (cytosol)
   Genes: NP_716987.1